Sulfur relay system - Campylobacter jejuni RM1221
KEGG pathway cjr04122
Organism: Campylobacter jejuni RM1221 (Prokaryotes > Bacteria > Campylobacterota > Campylobacter)
Genes are placed on KEGG's reference pathway by orthology. The organism may not use every step.
Class: Genetic Information Processing > Folding, sorting and degradation

Ubiquitin and ubiquitin-like proteins (Ubls) are signalling messengers that control many cellular functions, such as cell proliferation, apoptosis, and DNA repair. It is suggested that Ub-protein modification evolved from prokaryotic sulfurtransfer systems. Molybdenum cofactor (Moco) and thiamin are sulfur-containing cofactors whose biosynthesis includes a key sulfur transfer step that uses unique sulfur carrier proteins, MoaD and ThiS. Ubiquitin, MoaD, and ThiS are all structurally related proteins whose C-termini are activated through adenylation by homologous E1-like enzymes. s2T biosynthesis may share similar chemistry with Moco and thiamin synthesis. In Saccharomyces cerevisiae, Urm1 and Uba4 function as part of a ubl protein conjugation system, though they have sequence homology to bacterial sulfur-transfer enzymes and the ability to function in sulfur transfer.

Interactions and regulation (reference wiring, genes placed by orthology)
* Key: -> activation, -| inhibition, => induced expression, =| repressed expression, --- binding, -+- dissociation, ..> indirect effect, -/- lost interaction, ... state change.
* CJE1690 [moaD] -> CJE1691 [MOCS2B]
* thiS -> thiF

Genes
* CJE0291: cysteine desulfurase, putative [K04487; EC 2.8.1.7]
* trmU (CJE0048): tRNA (5-methylaminomethyl-2-thiouridylate)-methyltransferase [K00566; EC 2.8.1.13]
* CJE1805: conserved hypothetical protein [K00566; EC 2.8.1.13]
* CJE1691: molybdopterin converting factor, subunit 2 [K03635; EC 2.8.1.12]
* CJE0157: molybdenum cofactor biosynthesis protein [K03639; EC 4.1.99.22]
* CJE1690: thiS family protein [K03636]
* moaC (CJE0302): molybdenum cofactor biosynthesis protein MoaC [K03637; EC 4.6.1.17]
* mog (CJE0825): molybdenum cofactor biosynthesis protein [K03831; EC 2.7.7.75]
* thiS (CJE1191): thiamine biosynthesis protein ThiS [K03154]
* thiF (CJE1190): thiamine biosynthesis protein ThiF [K03148; EC 2.7.7.73]
